One subsystem of Model Exported from COBRA Toolbox (hongzhonglu/yeast_GEM_multi_omics_analysis), a genome-scale metabolic model of Saccharomyces cerevisiae S288C: 11 reactions and 11 genes.

1. aldehyde dehydrogenase (indole-3-acetaldehyde, NAD)
   H2O + indol-3-ylacetaldehyde + NAD -> 2 H+ + indole-3-acetate + NADH  (cytoplasm)
   Genes: ALD4 [YOR374W]

2. aldehyde dehydrogenase (indole-3-acetaldehyde, NADP)
   H2O + indol-3-ylacetaldehyde + NADP(+) -> 2 H+ + indole-3-acetate + NADPH  (cytoplasm)
   Genes: ALD5 [YER073W] or ALD4 [YOR374W]

3. indole-3-pyruvate decarboxylase
   H+ + indole-3-pyruvate -> carbon dioxide + indol-3-ylacetaldehyde  (cytoplasm)
   Genes: PDC6 [YGR087C] or PDC1 [YLR044C] or PDC5 [YLR134W]

4. aldehyde dehydrogenase (indole-3-acetaldehyde, NADP)
   H2O + indol-3-ylacetaldehyde + NADP(+) -> 2 H+ + indole-3-acetate + NADPH  (cytoplasm)
   Genes: ALD6 [YPL061W]

5. L-tryptophan:oxygen 2,3-oxidoreductase (decyclizing)
   L-tryptophan + oxygen -> N-formyl-L-kynurenine  (cytoplasm)
   Genes: BNA2 [YJR078W]

6. N-formyl-L-kynurenine amidohydrolase
   H2O + N-formyl-L-kynurenine -> formate + H+ + L-kynurenine  (cytoplasm)
   Genes: BNA7 [YDR428C]

7. kynurenine 3-monooxygenase
   H+ + L-kynurenine + NADPH + oxygen -> 3-hydroxy-L-kynurenine + H2O + NADP(+)  (cytoplasm)
   Genes: BNA4 [YBL098W]

8. 3-hydroxy-L-kynurenine hydrolase
   3-hydroxy-L-kynurenine + H2O -> 3-hydroxyanthranilate + H+ + L-alanine  (cytoplasm)
   Genes: BNA5 [YLR231C]
   Note: model.S(601,40) curated (PR #222)

9. 3-hydroxyanthranilate 3,4-dioxygenase
   3-hydroxyanthranilate + oxygen -> 2-amino-3-carboxymuconate-6-semialdehyde  (cytoplasm)
   Genes: BNA1 [YJR025C]
   Note: KEGG ID curated (PR #220) | model.S(601,42) curated (PR #222)

10. spontaneous 2-amino-3-carboxymuconate-6-semialdehyde to quinolinate
   2-amino-3-carboxymuconate-6-semialdehyde -> H+ + H2O + quinolinate  (cytoplasm)
   Note: model.S(601,849) curated (PR #222)

11. spontaneous kynurenic acid to quinaldic acid
   2 H+ + NADPH + kynurenic acid -> H2O + NADP(+) + quinaldic acid  (cytoplasm)
   Note: MetaNetX ID curated (PR #220) | KEGG ID curated (PR #220) | model.S(951,848) curated (PR #222) | model.S(955,848) curated (PR #222) | model.S(610,848) curated (PR #222) | model.S(601,848) curated (PR #222)

Genes: BNA5, BNA1, ALD4, ALD6, ALD5, PDC6, PDC1, PDC5, BNA4, BNA2, BNA7

Subsystem: Tryptophan metabolism